Phosphatidylethanolamine Biosynthesis PE(22:1(13Z)/14:0) (SMP0015664, PW016536)

Organism: Homo sapiens
Category: Metabolite Pathway / Metabolic

Summary
Phosphatidylethanolamines (PE) are a class of phospholipids that incorporate a phosphoric acid headgroup into a diacylglycerol backbone. They are the second most abundant phospholipid in eukaryotic cell membranes, and contrary to phosphatidylcholine, it is concentrated with phosphatidylserine in the cell membrane's inner leaflet. In Homo sapiens, there exist two phosphatidylethanolamine biosynthesis pathways. In the visualization, all enzymes that are dark green in colour are membrane-localized. The first pathway synthesizes phosphatidylethanolamine from ethanolamine via the Kennedy pathway. First, the cytosol-localized enzyme choline/ethanolamine kinase catalyzes the conversion of choline into phosphocholine. Second, choline-phosphate cytidylyltransferase, localized to the endoplasmic reticulum membrane, catalyzes the conversion of phosphocholine to CDP-choline. Last, choline/ethanolaminephosphotransferase catalyzes phosphatidylcholine biosynthesis from CDP-choline. It requires either magnesium or manganese ions as cofactors. Phosphatidylethanolamine is also synthesized from phosphatidylserine at the mitochondrial inner membrane by phosphatidylserine decarboxylase. Phosphatidylserine, itself, is synthesized using a base-exchange reaction with phosphatidylcholine. This reaction is catalyzed by phosphatidylserine synthase which is located in the endoplasmic reticulum membrane.

Proteins
Phosphatidylserine synthase 1 (PTDSS1, P48651); Phosphatidylserine decarboxylase proenzyme (PISD, Q9UG56); Ethanolamine-phosphate cytidylyltransferase (PCYT2, Q99447); Choline/ethanolaminephosphotransferase 1 (CEPT1, Q9Y6K0); Choline kinase alpha (CHKA, P35790)

Metabolites
Adenosine diphosphate; Adenosine triphosphate; CDP-Ethanolamine; Carbon dioxide; Choline; Cytidine monophosphate; Cytidine triphosphate; DG(22:1(13Z)/14:0/0:0); Ethanolamine; Hydrogen Ion; L-Serine; O-Phosphoethanolamine; PC(22:1(13Z)/14:0); PE(22:1(13Z)/14:0); PS(22:1(13Z)/14:0); Pyrophosphate

Reactions and transport
1. L-Serine + PC(22:1(13Z)/14:0) => Choline + PS(22:1(13Z)/14:0); enzyme: Phosphatidylserine synthase 1 (PTDSS1); EC 2.7.8.-
2. PS(22:1(13Z)/14:0) => PE(22:1(13Z)/14:0) + Carbon dioxide; enzyme: Phosphatidylserine decarboxylase proenzyme (PISD)
3. Ethanolamine + Adenosine triphosphate => Adenosine diphosphate + Hydrogen Ion + O-Phosphoethanolamine; enzyme: Choline kinase alpha (CHKA); EC 2.7.1.82
4. Cytidine triphosphate + O-Phosphoethanolamine => CDP-Ethanolamine + Pyrophosphate; enzyme: Ethanolamine-phosphate cytidylyltransferase (PCYT2); EC 2.7.7.14
5. CDP-Ethanolamine + DG(22:1(13Z)/14:0/0:0) => Cytidine monophosphate + PE(22:1(13Z)/14:0); enzyme: Choline/ethanolaminephosphotransferase 1 (CEPT1)

Linked pathways
Phosphatidylcholine Biosynthesis via PC(22:1(13Z)/14:0)

References
PMID 22791820, PMID 10893425, PMID 19915674, PMID 1618328, PMID 16554811, PMID 15489334, PMID 9083101, PMID 14702039